One subsystem of Model Exported from COBRA Toolbox (emilpaulitz/PCM), a genome-scale metabolic model of Arabidopsis thaliana: 3 reactions.
The model file names no subsystems; reactions are grouped by the subsystem or pathway that their identifiers have in BiGG, VMH, KEGG or MetaCyc, so a group may be only a fragment of its pathway.

reaction | equation | compartment | EC | gene rule | PMID
L-asparagine hydro-lyase (3-cyanoalanine-forming) | H2O + 0.306794 prot_standard + 3-Cyano-L-alanine => L-Asparagine | chloroplast | - | - | -
L-cysteine hydrogen-sulfide-lyase (adding HCN) | L-Cysteine + 0.306794 prot_standard + Hydrogen cyanide => H+ + Hydrogen sulfide + 3-Cyano-L-alanine | chloroplast | - | - | -
L-cysteine hydrogen-sulfide-lyase (adding HCN) (reversible) | H+ + Hydrogen sulfide + 0.306794 prot_standard + 3-Cyano-L-alanine => L-Cysteine + Hydrogen cyanide | chloroplast | - | - | -

Subsystem: Cyanoamino acid metabolism